Cysteine and methionine metabolism in Eubacterium ramulus
Subsystem of 39490.0 (lanl/friendlyNets), a genome-scale metabolic model of Eubacterium ramulus. It holds 15 reactions and 18 genes.
The model file names no subsystems; reactions are grouped by the subsystem or pathway that their identifiers have in BiGG, VMH, KEGG or MetaCyc, so a group may be only a fragment of its pathway.

1. acetyl-CoA:L-serine O-acetyltransferase, EC 2.3.1.30
   Acetyl-CoA + L-Serine => CoA + O-Acetyl-L-serine  (cytosol)
   Genes: WP_270367534.1

2. O3-acetyl-L-serine:hydrogen-sulfide 2-amino-2-carboxyethyltransferase, EC 2.5.1.47, 2.5.1.65
   H2S + O-Acetyl-L-serine => Acetate + L-Cysteine  (cytosol)
   Genes: WP_270361912.1

3. L-Cysteine:2-oxoglutarate aminotransferase, EC 2.6.1.1, 2.6.1.3
   2-Oxoglutarate + L-Cysteine <=> Mercaptopyruvate + L-Glutamate  (cytosol)
   Genes: WP_270367477.1 or WP_109216940.1 or WP_270366666.1 or WP_109216439.1 or WP_270367563.1

4. O-Succinyl-L-homoserine succinate-lyase (adding cysteine), EC 2.5.1.48, 4.2.99.9
   L-Cysteine + O-Succinyl-L-homoserine <=> (2R)-2-azaniumyl-4-{[(2R)-2-azaniumyl-2-carboxylatoethyl]sulfanyl}butanoate + Succinate + H+  (cytosol)
   Genes: WP_109216696.1 or WP_177957971.1 or WP_270361914.1

5. 5-Methylthio-5-deoxy-D-ribose-1-phosphate ketol-isomerase, EC 5.3.1.23
   methylthioribose-1-phosphate <=> methylthioribulose-1-phosphate  (cytosol)
   Genes: WP_109216937.1

6. O-acetyl-L-homoserine acetate-lyase (L-homocysteine forming)
   O-Acetyl-L-homoserine + H2S2O3 + trdrd => Acetate + H+ + Sulfite + Homocysteine + trdox  (cytosol)
   Genes: WP_109216696.1 or WP_177957971.1 or WP_270361914.1

7. 5-Methyltetrahydrofolate:L-homocysteine S-methyltransferase, EC 2.1.1.13
   Homocysteine + 5-Methyltetrahydrofolate <=> L-Methionine + Tetrahydrofolate  (cytosol)
   Genes: WP_270367690.1

8. ATP:L-methionine S-adenosyltransferase, EC 2.5.1.6
   H2O + ATP + L-Methionine => Phosphate + PPi + S-Adenosyl-L-methionine + H+  (cytosol)
   Genes: WP_109214955.1

9. S-Adenosyl-L-homocysteine hydrolase, EC 3.3.1.1
   H2O + S-Adenosyl-homocysteine <=> Homocysteine + Adenosine  (cytosol)
   Genes: WP_109214659.1 or WP_109214849.1

10. S-Adenosyl-L-homocysteine homocysteinylribohydrolase, EC 3.2.2.9
   H2O + S-Adenosyl-homocysteine <=> S-Ribosylhomocysteine + Adenine  (cytosol)
   Genes: WP_270367434.1

11. Methylthioadenosine methylthioribohydrolase, EC 3.2.2.16, 3.2.2.9
   5-Methylthioadenosine + H2O <=> Adenine + 5-Methylthio-D-ribose  (cytosol)
   Genes: WP_270367434.1 and WP_270367434.1

12. O-acetyl-L-homoserine:hydrogen sulfide S-(3-amino-3-carboxypropyl)transferase, EC 2.5.1.49, 4.2.99.10
   H2S + O-Acetyl-L-homoserine => Acetate + Homocysteine  (cytosol)
   Genes: WP_109216696.1 or WP_177957971.1 or WP_270361914.1

13. S-Adenosylmethioninamine:putrescine 3-aminopropyltransferase, EC 2.5.1.16
   S-Adenosylmethioninamine + Putrescine => H+ + 5-Methylthioadenosine + Spermidine  (cytosol)
   Genes: WP_109215175.1

14. Succinyl-CoA:L-homoserine O-succinyltransferase, EC 2.3.1.46
   Succinyl-CoA + L-Homoserine => CoA + O-Succinyl-L-homoserine  (cytosol)
   Genes: WP_177957467.1

15. O4-succinyl-L-homoserine:hydrogen sulfide S-(3-amino-3-carboxypropyl)transferase, EC 2.5.1.-, 2.5.1.48
   O-Succinyl-L-homoserine + H2S => Succinate + Homocysteine  (cytosol)
   Genes: WP_109216696.1 or WP_177957971.1 or WP_270361914.1